AGORA2 Staphylococcus aureus subsp aureus CIG1114: Butanoate metabolism
Organism: Staphylococcus aureus subsp aureus CIG1114
5 reactions and 5 genes.

- (S)-2-Acetolactate + H+ → (R)-Acetoin + CO2 in the cytosol. acetolactate decarboxylase (EC 4.1.1.5), encoded by DH34_RS03860 or DH34_RS05990.
- (R)-Acetoin + CoA + NAD+ ⇌ Acetaldehyde + Acetyl-CoA + H+ + NADH in the cytosol. acetoin dehydrogenase complex (EC 2.3.1.190), no gene assigned.
- R R 2 3 Butanediol + NAD+ ⇌ (R)-Acetoin + H+ + NADH in the cytosol. R R butanediol dehydrogenase (EC 1.1.1.4), encoded by DH34_RS06870.
- crotonoyl-CoA(4-) + H+ + NADH ⇌ Butanoyl-CoA + NAD+ in the cytosol. acyl-CoA dehydrogenase (butanoyl-CoA) (EC 1.3.8.1), encoded by DH34_RS07405 or DH34_RS04265.
- H+ + trans-Hex-2-enoyl-CoA + NADH ⇌ Hexanoyl-CoA (n-C6:0CoA) + NAD+ in the cytosol. acyl-CoA dehydrogenase (hexanoyl-CoA) (EC 1.3.8.1), encoded by DH34_RS07405 or DH34_RS04265.